C_beijerinckii_13821 (DriesClose/Validation-PaRMMoSaHN): (8E,10E)-dodeca-8,10-dienol biosynthesis
Organism: an organism or community that the file does not name
59 reactions and 9 genes.

1. Succinyl-CoA:acetyl-CoA C-acyltransferase, EC 2.3.1.9, 2.3.1.16
   CoA + 3-Oxoadipyl-CoA -> Acetyl-CoA + Succinyl-CoA  (cytosol)
   Genes: EGBHEG_13825 or EGBHEG_24725
   KEGG R00829; MetaNetX MNXR94967

2. acetyl-CoA:propanoyl-CoA 2-C-acetyltransferase, EC 2.3.1.9, 2.3.1.16
   Acetyl-CoA + Propionyl-CoA <-> CoA + 2-Methylacetoacetyl-CoA  (cytosol)
   Genes: EGBHEG_13825 or EGBHEG_24725
   KEGG R00927; MetaNetX MNXR95195

3. butanoyl-CoA:acetyl-CoA C-butanoyltransferase, EC 2.3.1.9, 2.3.1.16
   Acetyl-CoA + Butyryl-CoA <-> CoA + 3-Oxohexanoyl-CoA  (cytosol)
   Genes: EGBHEG_13825 or EGBHEG_24725
   KEGG R01177; MetaNetX MNXR95196

4. (S)-Hydroxyhexanoyl-CoA:NAD+ oxidoreductase, EC 1.1.1.35
   NAD + (S)-Hydroxyhexanoyl-CoA <-> H+ + NADH + 3-Oxohexanoyl-CoA  (cytosol)
   Genes: EGBHEG_18890 or EGBHEG_23535
   KEGG R04748; MetaNetX MNXR100543

5. Octanoyl-CoA:acetyl-CoA C-acyltransferase, EC 2.3.1.9, 2.3.1.16
   Acetyl-CoA + Octanoyl-CoA <-> CoA + 3-Oxodecanoyl-CoA  (cytosol)
   Genes: EGBHEG_13825 or EGBHEG_24725
   KEGG R03778; MetaNetX MNXR95198

6. (S)-Hydroxydecanoyl-CoA:NAD+ oxidoreductase, EC 1.1.1.35
   NAD + (S)-Hydroxydecanoyl-CoA <-> H+ + NADH + 3-Oxodecanoyl-CoA  (cytosol)
   Genes: EGBHEG_18890 or EGBHEG_23535
   KEGG R04743; MetaNetX MNXR100545

7. myristoyl-CoA:acetylCoA C-myristoyltransferase, EC 2.3.1.9, 2.3.1.16
   Acetyl-CoA + Myristoyl-CoA <-> CoA + 3-Oxopalmitoyl-CoA  (cytosol)
   Genes: EGBHEG_13825 or EGBHEG_24725
   KEGG R03991; MetaNetX MNXR95203

8. (S)-3-Hydroxyhexadecanoyl-CoA:NAD+ oxidoreductase, EC 1.1.1.35
   NAD + (S)-3-Hydroxyhexadecanoyl-CoA <-> H+ + NADH + 3-Oxopalmitoyl-CoA  (cytosol)
   Genes: EGBHEG_18890 or EGBHEG_23535
   KEGG R04737; MetaNetX MNXR100548

9. Decanoyl-CoA:acetyl-CoA C-acyltransferase, EC 2.3.1.9, 2.3.1.16
   Acetyl-CoA + Decanoyl-CoA <-> CoA + 3-Oxododecanoyl-CoA  (cytosol)
   Genes: EGBHEG_13825 or EGBHEG_24725
   KEGG R04742; MetaNetX MNXR95200

10. (S)-3-Hydroxydodecanoyl-CoA:NAD+ oxidoreductase, EC 1.1.1.35
   NAD + (S)-3-Hydroxydodecanoyl-CoA <-> H+ + NADH + 3-Oxododecanoyl-CoA  (cytosol)
   Genes: EGBHEG_18890 or EGBHEG_23535
   KEGG R04741; MetaNetX MNXR100546

11. Hexanoyl-CoA:acetyl-CoA C-acyltransferase, EC 2.3.1.9, 2.3.1.16
   Acetyl-CoA + Hexanoyl-CoA <-> CoA + 3-Oxooctanoyl-CoA  (cytosol)
   Genes: EGBHEG_13825 or EGBHEG_24725
   KEGG R04747; MetaNetX MNXR109092

12. (S)-Hydroxyoctanoyl-CoA:NAD+ oxidoreductase, EC 1.1.1.35
   NAD + (S)-Hydroxyoctanoyl-CoA <-> H+ + NADH + 3-Oxooctanoyl-CoA  (cytosol)
   Genes: EGBHEG_18890 or EGBHEG_23535
   KEGG R04745; MetaNetX MNXR100544

13. rxn03796, EC 2.3.1.9, 2.3.1.16
   CoA + Benzoyl acetyl-CoA <-> H+ + Acetyl-CoA + Benzoyl-CoA  (cytosol)
   Genes: EGBHEG_13825 or EGBHEG_24725
   KEGG R05506; MetaNetX MNXR109642

14. Acyl-CoA:acetyl-CoA C-acyltransferase, EC 2.3.1.9, 2.3.1.16
   Acetyl-CoA + Acyl-CoA <-> CoA + 3-Oxoacyl-CoA  (cytosol)
   Genes: EGBHEG_13825 or EGBHEG_24725
   KEGG R00391; MetaNetX MNXR100928

15. (3S)-3-Hydroxyacyl-CoA:NAD+ oxidoreductase, EC 1.1.1.35
   NAD + (S)-3-Hydroxyacyl-CoA <-> H+ + NADH + 3-Oxoacyl-CoA  (cytosol)
   Genes: EGBHEG_18890 or EGBHEG_23535
   KEGG R01778; MetaNetX MNXR100551

16. Lauroyl-CoA:acetyl-CoA C-acyltransferase, EC 2.3.1.9, 2.3.1.16
   Acetyl-CoA + Lauroyl-CoA <-> CoA + 3-Oxotetradecanoyl-CoA  (cytosol)
   Genes: EGBHEG_13825 or EGBHEG_24725
   KEGG R03858; MetaNetX MNXR95201

17. (S)-3-Hydroxytetradecanoyl-CoA:NAD+ oxidoreductase, EC 1.1.1.35
   H+ + NADH + 3-Oxotetradecanoyl-CoA -> NAD + (S)-3-Hydroxytetradecanoyl-CoA  (cytosol)
   Genes: EGBHEG_18890 or EGBHEG_23535
   KEGG R04739; MetaNetX MNXR100547

18. (S)-3-Hydroxytetradecanoyl-CoA hydro-lyase, EC 4.2.1.74
   (S)-3-Hydroxytetradecanoyl-CoA <-> H2O + (2E)-Tetradecenoyl-CoA  (cytosol)
   Genes: EGBHEG_23555
   KEGG R04740; MetaNetX MNXR97891

19. Tetradecanoyl-CoA:(acceptor) 2,3-oxidoreductase, EC 1.3.8.8
   H+ + FAD + Myristoyl-CoA <-> FADH2 + (2E)-Tetradecenoyl-CoA  (cytosol)
   KEGG R03990; MetaNetX MNXR95300

20. rxn07681, EC 2.3.1.9, 2.3.1.16
   Acetyl-CoA + OPC6-CoA <-> CoA + 3-Oxo-OPC8-CoA  (cytosol)
   Genes: EGBHEG_13825 or EGBHEG_24725
   KEGG R07891; MetaNetX MNXR111474

21. rxn07680, EC 1.1.1.35
   NAD + 3-Hydroxy-OPC8-CoA <-> H+ + NADH + 3-Oxo-OPC8-CoA  (cytosol)
   Genes: EGBHEG_18890 or EGBHEG_23535
   KEGG R07890; MetaNetX MNXR111473

22. rxn07685, EC 2.3.1.9, 2.3.1.16
   Acetyl-CoA + OPC4-CoA <-> CoA + 3-Oxo-OPC6-CoA  (cytosol)
   Genes: EGBHEG_13825 or EGBHEG_24725
   KEGG R07895; MetaNetX MNXR111478

23. rxn07684, EC 1.1.1.35
   NAD + 3-Hydroxy-OPC6-CoA <-> H+ + NADH + 3-Oxo-OPC6-CoA  (cytosol)
   Genes: EGBHEG_18890 or EGBHEG_23535
   KEGG R07894; MetaNetX MNXR111477

24. rxn07689, EC 2.3.1.9, 2.3.1.16
   Acetyl-CoA + (+)-7-Isojasmonic acid CoA <-> CoA + 3-Oxo-OPC4-CoA  (cytosol)
   Genes: EGBHEG_13825 or EGBHEG_24725
   KEGG R07899; MetaNetX MNXR111482

25. rxn07688, EC 1.1.1.35
   NAD + 3-Hydroxy-OPC4-CoA <-> H+ + NADH + 3-Oxo-OPC4-CoA  (cytosol)
   Genes: EGBHEG_18890 or EGBHEG_23535
   KEGG R07898; MetaNetX MNXR111481

26. rxn07727, EC 2.3.1.9, 2.3.1.16
   Acetyl-CoA + (4Z,7Z,10Z,13Z,16Z,19Z)-Docosahexaenoyl-CoA <-> CoA + (6Z,9Z,12Z,15Z,18Z,21Z)-3-Oxotetracosahexa-6,9,12,15,18,21-enoyl-CoA  (cytosol)
   Genes: EGBHEG_13825 or EGBHEG_24725
   KEGG R07937; MetaNetX MNXR111520

27. rxn07726, EC 1.1.1.35, 1.1.1.211
   NAD + (6Z,9Z,12Z,15Z,18Z,21Z)-3-Hydroxytetracosahexa-6,9,12,15,18,21- enoyl-CoA <-> H+ + NADH + (6Z,9Z,12Z,15Z,18Z,21Z)-3-Oxotetracosahexa-6,9,12,15,18,21-enoyl-CoA  (cytosol)
   Genes: EGBHEG_18890 or EGBHEG_23535
   KEGG R07936; MetaNetX MNXR111519

28. rxn07743, EC 2.3.1.9, 2.3.1.16
   Acetyl-CoA + (4Z,7Z,10Z,13Z,16Z)-Docosapentaenoyl-CoA <-> CoA + (6Z,9Z,12Z,15Z,18Z)-3-Oxotetracosapenta-6,9,12,15,18-enoyl-CoA  (cytosol)
   Genes: EGBHEG_13825 or EGBHEG_24725
   KEGG R07953; MetaNetX MNXR111536

29. rxn07742, EC 1.1.1.35, 1.1.1.211
   NAD + (6Z,9Z,12Z,15Z,18Z)-3-Hydroxytetracosapenta-6,9,12,15,18-enoyl-CoA <-> H+ + NADH + (6Z,9Z,12Z,15Z,18Z)-3-Oxotetracosapenta-6,9,12,15,18-enoyl-CoA  (cytosol)
   Genes: EGBHEG_18890 or EGBHEG_23535
   KEGG R07952; MetaNetX MNXR111535

30. 7-methyl-3-oxo-6-octenoyl-CoA:acetyl-CoA C-acyltransferase, EC 2.3.1.9, 2.3.1.16
   CoA + 7-Methyl-3-oxo-6-octenoyl-CoA <-> Acetyl-CoA + 5-Methylhex-4-enoyl-CoA  (cytosol)
   Genes: EGBHEG_13825 or EGBHEG_24725
   KEGG R08091; MetaNetX MNXR111670

31. 3-methylcrotonyl-CoA:acetyl-CoA C-acyltransferase, EC 2.3.1.9, 2.3.1.16
   CoA + 5-Methyl-3-oxo-4-hexenoyl-CoA <-> H+ + Acetyl-CoA + Dimethylacryloyl-CoA  (cytosol)
   Genes: EGBHEG_13825 or EGBHEG_24725
   KEGG R08095; MetaNetX MNXR111674

32. 3-Hydroxyisopentyl-CoA hydro-lyase, EC 4.2.1.17
   3-Hydroxyisovaleryl-CoA <-> H2O + H+ + Dimethylacryloyl-CoA  (cytosol)
   Genes: EGBHEG_23555
   KEGG R04137; MetaNetX MNXR97882

33. 3-Hydroxypropionyl-CoA hydro-lyase, EC 4.2.1.116
   3-Hydroxypropanoyl-CoA <-> H2O + Acrylyl-CoA  (cytosol)
   Genes: EGBHEG_23555
   KEGG R03045; MetaNetX MNXR100691

34. Octanoyl-CoA:oxygen 2-oxidoreductase, EC 1.3.8.8
   H+ + FAD + Octanoyl-CoA <-> FADH2 + (2E)-Octenoyl-CoA  (cytosol)
   KEGG R03777; MetaNetX MNXR95304

35. (S)-Hydroxyoctanoyl-CoA hydro-lyase, EC 4.2.1.74
   (S)-Hydroxyoctanoyl-CoA <-> H2O + (2E)-Octenoyl-CoA  (cytosol)
   Genes: EGBHEG_23555
   KEGG R04746; MetaNetX MNXR97888

36. Lauroyl-CoA:(acceptor) 2,3-oxidoreductase, EC 1.3.8.8
   H+ + FAD + Lauroyl-CoA <-> FADH2 + (2E)-Dodecenoyl-CoA  (cytosol)
   KEGG R03857; MetaNetX MNXR95299

37. (S)-3-Hydroxydodecanoyl-CoA hydro-lyase, EC 4.2.1.74
   (S)-3-Hydroxydodecanoyl-CoA <-> H2O + (2E)-Dodecenoyl-CoA  (cytosol)
   Genes: EGBHEG_23555
   KEGG R04170; MetaNetX MNXR97890

38. (2S,3S)-3-Hydroxy-2-methylbutanoyl-CoA hydro-liase, EC 4.2.1.17
   2-methyl-3-hydroxy-butyryl-CoA <-> H2O + Tiglyl-CoA  (cytosol)
   Genes: EGBHEG_23555
   KEGG R04204; MetaNetX MNXR97894

39. Enoyl-CoA-hydratase-1, EC 4.2.1.17
   H2O + H+ + Tiglyl-CoA <-> 3-Hydroxy-2-methyl-butyryl-CoA  (cytosol)
   Genes: EGBHEG_23555

40. (S)-3-Hydroxyisobutyryl-CoA hydro-lyase, EC 4.2.1.17
   H2O + Methacrylyl-CoA <-> (S)-3-Hydroxyisobutyryl-CoA  (cytosol)
   Genes: EGBHEG_23555
   MetaNetX MNXR97885

41. (S)-3-Hydroxyhexadecanoyl-CoA hydro-lyase, EC 4.2.1.74
   (S)-3-Hydroxyhexadecanoyl-CoA <-> H2O + (2E)-Hexadecenoyl-CoA  (cytosol)
   Genes: EGBHEG_23555
   KEGG R04738; MetaNetX MNXR97892

42. (S)-Hydroxydecanoyl-CoA hydro-lyase, EC 4.2.1.74
   (S)-Hydroxydecanoyl-CoA <-> H2O + (2E)-Decenoyl-CoA  (cytosol)
   Genes: EGBHEG_23555
   KEGG R04744; MetaNetX MNXR97889

43. Decanoyl-CoA:(acceptor) 2,3-oxidoreductase, EC 1.3.8.8
   H+ + FAD + Decanoyl-CoA <-> FADH2 + (2E)-Decenoyl-CoA  (cytosol)
   KEGG R04754; MetaNetX MNXR109095

44. (S)-Hydroxyhexanoyl-CoA hydro-lyase, EC 4.2.1.74
   (S)-Hydroxyhexanoyl-CoA <-> H2O + (2E)-Hexenoyl-CoA  (cytosol)
   Genes: EGBHEG_23555
   KEGG R04749; MetaNetX MNXR97886

45. Hexanoyl-CoA:(acceptor) 2,3-oxidoreductase, EC 1.3.8.1
   H+ + FAD + Hexanoyl-CoA <-> FADH2 + (2E)-Hexenoyl-CoA  (cytosol)
   Genes: EGBHEG_05725 or EGBHEG_11625 or EGBHEG_14245 or EGBHEG_23550
   KEGG R04751; MetaNetX MNXR109093

46. acetyl-CoA C-acyltransferase, putative / 3-ketoacyl-CoA thiolase, putative, EC 2.3.1.9, 2.3.1.16
   CoA + 3alpha,7alpha-Dihydroxy-5beta-24-oxocholestanoyl-CoA -> Propionyl-CoA + Chenodeoxyglycocholoyl-CoA  (cytosol)
   Genes: EGBHEG_13825 or EGBHEG_24725

47. cis-2-Methyl-5-isopropylhexa-2,5-dienoyl-CoA hydro-lyase, EC 4.2.1.17
   H2O + cis-2-Methyl-5-isopropylhexa-2,5-dienoyl-CoA <-> 3-Hydroxy-2,6-dimethyl-5-methylene-heptanoyl-CoA  (cytosol)
   Genes: EGBHEG_23555
   KEGG R06411; MetaNetX MNXR110228

48. trans-2-Methyl-5-isopropylhexa-2,5-dienoyl-CoA hydro-lyase, EC 4.2.1.17
   H2O + trans-2-Methyl-5-isopropylhexa-2,5-dienoyl-CoA <-> 3-Hydroxy-2,6-dimethyl-5-methylene-heptanoyl-CoA  (cytosol)
   Genes: EGBHEG_23555
   KEGG R06412; MetaNetX MNXR110229

49. (3S)-3-hydroxyacyl-CoA hydro-lyase, EC 4.2.1.17
   H2O + 5-Carboxy-2-pentenoyl-CoA <-> H+ + (3S)-3-Hydroxyadipyl-CoA  (cytosol)
   Genes: EGBHEG_23555
   MetaNetX MNXR110666

50. (3S)-3-Hydroxyacyl-CoA hydro-lyase, EC 4.2.1.74
   (S)-3-Hydroxyacyl-CoA <-> H2O + trans-2-Enoyl-CoA  (cytosol)
   Genes: EGBHEG_23555
   KEGG R02685; MetaNetX MNXR107667

51. (3R)-3-Hydroxyacyl-CoA hydro-lyase, EC 4.2.1.17
   (R)-3-Hydroxyacyl-CoA <-> H2O + cis-2,3-Dehydroacyl-CoA  (cytosol)
   Genes: EGBHEG_23555
   KEGG R03224; MetaNetX MNXR108030

52. rxn07679, EC 4.2.1.74
   3-Hydroxy-OPC8-CoA <-> H2O + trans-2-Enoyl-OPC8-CoA  (cytosol)
   Genes: EGBHEG_23555
   KEGG R07889; MetaNetX MNXR111472

53. rxn07683, EC 4.2.1.74
   3-Hydroxy-OPC6-CoA <-> H2O + trans-2-Enoyl-OPC6-CoA  (cytosol)
   Genes: EGBHEG_23555
   KEGG R07893; MetaNetX MNXR111476

54. rxn07687, EC 4.2.1.74
   3-Hydroxy-OPC4-CoA <-> H2O + trans-2-Enoyl-OPC4-CoA  (cytosol)
   Genes: EGBHEG_23555
   KEGG R07897; MetaNetX MNXR111480

55. 3-hydroxy-5-methylhex-4-enoyl-CoA hydro-lyase, EC 4.2.1.17
   H2O + (2E)-5-Methylhexa-2,4-dienoyl-CoA <-> 3-Hydroxy-5-methylhex-4-enoyl-CoA  (cytosol)
   Genes: EGBHEG_23555
   KEGG R08093; MetaNetX MNXR111672

56. 3-hydroxyacyl-CoA dehydratase (3-hydroxyoctadecanoyl-CoA), EC 4.2.1.17
   (S)-3-Hydroxyoctadecanoyl-CoA <-> H2O + (2E)-Octadecenoyl-CoA  (cytosol)
   Genes: EGBHEG_23555

57. 3-ketoacyl-CoA thiolase, EC 2.3.1.9, 2.3.1.16
   CoA + 3-Oxostearoyl-CoA -> H+ + Acetyl-CoA + Palmitoyl-CoA  (cytosol)
   Genes: EGBHEG_13825 or EGBHEG_24725

58. Palmitoyl-CoA:oxygen 2-oxidoreductase, EC 1.3.8.8
   H+ + FAD + Palmitoyl-CoA -> FADH2 + (2E)-Hexadecenoyl-CoA  (cytosol)
   KEGG R01279; MetaNetX MNXR95301

59. Enoyl-CoA hydratase, EC 4.2.1.17
   H2O + H+ + Methacrylyl-CoA <-> 3-Hydroxyisobutyryl-CoA  (cytosol)
   Genes: EGBHEG_23555